Valine, leucine and isoleucine degradation - Staphylococcus aureus CA-347 (MRSA)
KEGG pathway sauc00280
Organism: Staphylococcus aureus CA-347 (MRSA) (Prokaryotes > Bacteria > Bacilli > Staphylococcus)
Genes are placed on KEGG's reference pathway by orthology. The organism may not use every step.
Class: Metabolism > Amino acid metabolism

Reactions
L-Leucine <=> 4-Methyl-2-oxopentanoate. L-Leucine + 2-Oxoglutarate <=> 4-Methyl-2-oxopentanoate + L-Glutamate (R01090, EC 2.6.1.42). Catalysed by branched-chain amino acid aminotransferase: ilvE (CA347_570).
4-Methyl-2-oxopentanoate + Thiamin diphosphate => 3-Methyl-1-hydroxybutyl-ThPP. 4-Methyl-2-oxopentanoate + Thiamin diphosphate <=> 3-Methyl-1-hydroxybutyl-ThPP + CO2 (R07601, EC 1.2.4.4). Catalysed by 2-oxoisovalerate dehydrogenase E1 component subunit alpha: CA347_1515; 2-oxoisovalerate dehydrogenase E1 component subunit beta: bfmBAB (CA347_1514).
3-Methyl-1-hydroxybutyl-ThPP + Enzyme N6-(lipoyl)lysine <=> [Dihydrolipoyllysine-residue (2-methylpropanoyl)transferase] S-(3-methylbutanoyl)dihydrolipoyllysine + Thiamin diphosphate (R07602, EC 1.2.4.4). Catalysed by 2-oxoisovalerate dehydrogenase E1 component subunit alpha: CA347_1515; 2-oxoisovalerate dehydrogenase E1 component subunit beta: bfmBAB.
[Dihydrolipoyllysine-residue (2-methylpropanoyl)transferase] S-(3-methylbutanoyl)dihydrolipoyllysine => 3-Methylbutanoyl-CoA + Enzyme N6-(dihydrolipoyl)lysine. 3-Methylbutanoyl-CoA + Enzyme N6-(dihydrolipoyl)lysine <=> CoA + [Dihydrolipoyllysine-residue (2-methylpropanoyl)transferase] S-(3-methylbutanoyl)dihydrolipoyllysine (R04097, EC 2.3.1.168). Catalysed by 2-oxoisovalerate dehydrogenase E2 component (dihydrolipoyl transacylase): CA347_1513.
Enzyme N6-(dihydrolipoyl)lysine => Enzyme N6-(lipoyl)lysine. Enzyme N6-(dihydrolipoyl)lysine + NAD+ <=> Enzyme N6-(lipoyl)lysine + NADH + H+ (R07618, EC 1.8.1.4). Catalysed by dihydrolipoyl dehydrogenase: lpdA (CA347_1011), lpdA (CA347_1516).
3-Methyl-2-oxobutanoic acid + Thiamin diphosphate => 2-Methyl-1-hydroxypropyl-ThPP. 3-Methyl-2-oxobutanoic acid + Thiamin diphosphate <=> 2-Methyl-1-hydroxypropyl-ThPP + CO2 (R07599, EC 1.2.4.4). Catalysed by 2-oxoisovalerate dehydrogenase E1 component subunit alpha: CA347_1515; 2-oxoisovalerate dehydrogenase E1 component subunit beta: bfmBAB.
2-Methyl-1-hydroxypropyl-ThPP + Enzyme N6-(lipoyl)lysine <=> [Dihydrolipoyllysine-residue (2-methylpropanoyl)transferase] S-(2-methylpropanoyl)dihydrolipoyllysine + Thiamin diphosphate (R07600, EC 1.2.4.4). Catalysed by 2-oxoisovalerate dehydrogenase E1 component subunit alpha: CA347_1515; 2-oxoisovalerate dehydrogenase E1 component subunit beta: bfmBAB.
(S)-3-Methyl-2-oxopentanoic acid + Thiamin diphosphate => 2-Methyl-1-hydroxybutyl-ThPP. (S)-3-Methyl-2-oxopentanoic acid + Thiamin diphosphate <=> 2-Methyl-1-hydroxybutyl-ThPP + CO2 (R07603, EC 1.2.4.4). Catalysed by 2-oxoisovalerate dehydrogenase E1 component subunit alpha: CA347_1515; 2-oxoisovalerate dehydrogenase E1 component subunit beta: bfmBAB.
Enzyme N6-(lipoyl)lysine + 2-Methyl-1-hydroxybutyl-ThPP => [Dihydrolipoyllysine-residue (2-methylpropanoyl)transferase] S-(2-methylbutanoyl)dihydrolipoyllysine + Thiamin diphosphate. 2-Methyl-1-hydroxybutyl-ThPP + Enzyme N6-(lipoyl)lysine <=> [Dihydrolipoyllysine-residue (2-methylpropanoyl)transferase] S-(2-methylbutanoyl)dihydrolipoyllysine + Thiamin diphosphate (R07604, EC 1.2.4.4). Catalysed by 2-oxoisovalerate dehydrogenase E1 component subunit alpha: CA347_1515; 2-oxoisovalerate dehydrogenase E1 component subunit beta: bfmBAB.
[Dihydrolipoyllysine-residue (2-methylpropanoyl)transferase] S-(2-methylbutanoyl)dihydrolipoyllysine => (S)-2-Methylbutanoyl-CoA + Enzyme N6-(dihydrolipoyl)lysine. (S)-2-Methylbutanoyl-CoA + Enzyme N6-(dihydrolipoyl)lysine <=> CoA + [Dihydrolipoyllysine-residue (2-methylpropanoyl)transferase] S-(2-methylbutanoyl)dihydrolipoyllysine (R03174, EC 2.3.1.168). Catalysed by 2-oxoisovalerate dehydrogenase E2 component (dihydrolipoyl transacylase): CA347_1513.
2-Methylacetoacetyl-CoA => Propanoyl-CoA + Acetyl-CoA. Propanoyl-CoA + Acetyl-CoA <=> CoA + 2-Methylacetoacetyl-CoA (R00927, EC 2.3.1.16). Catalysed by acetyl-CoA acyltransferase: CA347_233.
Acetyl-CoA <=> Acetoacetyl-CoA. 2 Acetyl-CoA <=> CoA + Acetoacetyl-CoA (R00238, EC 2.3.1.16, 2.3.1.9). Catalysed by acetyl-CoA C-acetyltransferase: thlA (CA347_367), CA347_591; acetyl-CoA acyltransferase: CA347_233.
Acetyl-CoA + Acetoacetyl-CoA => (S)-3-Hydroxy-3-methylglutaryl-CoA. (S)-3-Hydroxy-3-methylglutaryl-CoA + CoA <=> Acetyl-CoA + H2O + Acetoacetyl-CoA (R01978, EC 2.3.3.10). Catalysed by hydroxymethylglutaryl-CoA synthase: CA347_2620.
[Dihydrolipoyllysine-residue (2-methylpropanoyl)transferase] S-(2-methylpropanoyl)dihydrolipoyllysine => 2-Methylpropanoyl-CoA + Enzyme N6-(dihydrolipoyl)lysine. 2-Methylpropanoyl-CoA + Enzyme N6-(dihydrolipoyl)lysine <=> CoA + [Dihydrolipoyllysine-residue (2-methylpropanoyl)transferase] S-(2-methylpropanoyl)dihydrolipoyllysine (R02662, EC 2.3.1.168). Catalysed by 2-oxoisovalerate dehydrogenase E2 component (dihydrolipoyl transacylase): CA347_1513.
(S)-Methylmalonate semialdehyde => Methylmalonate. (S)-Methylmalonate semialdehyde + NAD+ + H2O <=> Methylmalonate + NADH + H+ (R03869, EC 1.2.1.3). Catalysed by aldehyde dehydrogenase (NAD+): CA347_179, CA347_2201.
L-Valine <=> 3-Methyl-2-oxobutanoic acid. L-Valine + 2-Oxoglutarate <=> 3-Methyl-2-oxobutanoic acid + L-Glutamate (R01214, EC 2.6.1.42). Catalysed by branched-chain amino acid aminotransferase: ilvE.
L-Isoleucine <=> (S)-3-Methyl-2-oxopentanoic acid. L-Isoleucine + 2-Oxoglutarate <=> (S)-3-Methyl-2-oxopentanoic acid + L-Glutamate (R02199, EC 2.6.1.42). Catalysed by branched-chain amino acid aminotransferase: ilvE.

Compounds on the reference map, across all species
Acetyl-CoA; Thiamin diphosphate; Succinyl-CoA; Propanoyl-CoA; L-Leucine; 3-Methyl-2-oxobutanoic acid; Acetoacetate; L-Valine; 4-Methyl-2-oxopentanoate; Acetoacetyl-CoA; 2-Methyl-3-oxopropanoate; (S)-3-Hydroxy-3-methylglutaryl-CoA; L-Isoleucine; 2-Methylpropanoyl-CoA; (S)-3-Methyl-2-oxopentanoic acid; (S)-Methylmalonyl-CoA; (R)-3-Amino-2-methylpropanoate; (R)-Methylmalonyl-CoA; Methylmalonate; 3-Methylbutanoyl-CoA; 3-Methylcrotonyl-CoA; 3-Methylglutaconyl-CoA; L-3-Aminoisobutanoate; 2-Methylacetoacetyl-CoA; 2-Methylbut-2-enoyl-CoA; 2-Methylprop-2-enoyl-CoA; (2S,3S)-3-Hydroxy-2-methylbutanoyl-CoA; Branched chain fatty acid; 3-Hydroxyisovaleryl-CoA; (S)-3-Hydroxyisobutyryl-CoA; (S)-3-Hydroxyisobutyrate; (S)-Methylmalonate semialdehyde; Enzyme N6-(lipoyl)lysine; Enzyme N6-(dihydrolipoyl)lysine; 3-Methyl-1-hydroxybutyl-ThPP; [Dihydrolipoyllysine-residue (2-methylpropanoyl)transferase] S-(3-methylbutanoyl)dihydrolipoyllysine; 2-Methyl-1-hydroxypropyl-ThPP; [Dihydrolipoyllysine-residue (2-methylpropanoyl)transferase] S-(2-methylpropanoyl)dihydrolipoyllysine; 2-Methyl-1-hydroxybutyl-ThPP; [Dihydrolipoyllysine-residue (2-methylpropanoyl)transferase] S-(2-methylbutanoyl)dihydrolipoyllysine; (S)-2-Methylbutanoyl-CoA; 3-Hydroxyisovalerate

Related pathways
Citrate cycle (TCA cycle); Pyrimidine metabolism; Valine, leucine and isoleucine biosynthesis; Propanoate metabolism; Terpenoid backbone biosynthesis
